One subsystem of Block_7_Print_Model (tkn-tub/bioelectrodynamics), a genome-scale metabolic model of Homo sapiens: 4 reactions and 6 genes.
The model file names no subsystems; reactions are grouped by the subsystem or pathway that their identifiers have in BiGG, VMH, KEGG or MetaCyc, so a group may be only a fragment of its pathway.

1. Methylglyoxal Synthase, EC 4.2.3.3
   Dihydroxyacetone Phosphate → Methylglyoxal + Orthophosphate  (cytoplasm)

2. Aldose Reductase (Methylglyoxal), EC 1.1.1.21
   H+ + Methylglyoxal + NADPH → Hydroxyacetone + NADP+  (cytoplasm)
   Genes: AKR1A1 or AKR7A2 or AKR1B1

3. Lactoylglutathione Lyase, EC 4.4.1.5
   Reduced Glutathione + Methylglyoxal → (R)-S-Lactoylglutathionate  (cytoplasm)
   Genes: GLO1

4. Hydroxyacylglutathione Hydrolase, EC 3.1.2.6
   H2O + (R)-S-Lactoylglutathionate → Reduced Glutathione + H+ + (R)-Lactate  (cytoplasm)
   Genes: HAGH or HAGHL

Subsystem: Methylglyoxal Metabolism